Shigella_1 (cgj-tang/MAMBO_MCMC_run): Fatty acid biosynthesis
Organism: Shigella flexneri 2a str. 301
28 reactions and 10 genes.
The model file names no subsystems; reactions are grouped by the subsystem or pathway that their identifiers have in BiGG, VMH, KEGG or MetaCyc, so a group may be only a fragment of its pathway.

1. Dodecanoyl acyl carrier protein malonyl CoA C acyltransferasedecarboxylating oxoacyl and enoyl reducing, EC 1.3.1.9, 2.3.1.86
   NADH + 2 H+ + (2E)-Dodecenoyl-[acp] -> NAD + Dodecanoyl-ACP  (cytosol_0)
   Genes: fig|198214.7.peg.1518

2. dodecanoyl acyl carrier protein malonyl acyl carrier protein C acyltransferase decarboxylating, EC 2.3.1.179, 2.3.1.180, 2.3.1.41
   Dodecanoyl-ACP + Malonyl-acyl-carrierprotein- -> CO2 + 3-oxotetradecanoyl-acp + ACP  (cytosol_0)
   Genes: ((fig|198214.7.peg.1283) and (fig|198214.7.peg.1287)) or (fig|198214.7.peg.2866)

3. 3R 3 Hydroxytetradecanoyl acyl carrier protein NADP oxidoreductase, EC 1.1.1.100, 2.3.1.85, 2.3.1.86
   NADP + HMA <-> NADPH + 3-oxotetradecanoyl-acp  (cytosol_0)
   Genes: (fig|198214.7.peg.1285) or (fig|198214.7.peg.5051)

4. Acyl carrier protein acetyltransferase
   CoA + H+ + hexadecanoyl-acp <-> Palmitoyl-CoA + ACP  (cytosol_0)
   Genes: fig|198214.7.peg.1284

5. Malonyl CoA acyl carrier protein S malonyltransferase, EC 2.3.1.39, 2.3.1.85, 2.3.1.86
   H+ + Malonyl-CoA + ACP <-> CoA + Malonyl-acyl-carrierprotein-  (cytosol_0)
   Genes: fig|198214.7.peg.1284

6. butyryl acyl carrier protein malonyl acyl carrier protein C acyltransferase decarboxylating, EC 2.3.1.179, 2.3.1.180, 2.3.1.41
   Butyryl-ACP + Malonyl-acyl-carrierprotein- -> CO2 + 3-Oxohexanoyl-[acp] + ACP  (cytosol_0)
   Genes: ((fig|198214.7.peg.1287) and (fig|198214.7.peg.1283)) or (fig|198214.7.peg.2866)

7. (3R)-3-Hydroxyhexanoyl-[acyl-carrier-protein]:NADP+ oxidoreductase, EC 1.1.1.100, 2.3.1.85, 2.3.1.86
   NADP + D-3-Hydroxyhexanoyl-[acp] <-> NADPH + 3-Oxohexanoyl-[acp]  (cytosol_0)
   Genes: (fig|198214.7.peg.5051) or (fig|198214.7.peg.1285)

8. fatty-acyl-ACP hydrolase, EC 3.1.2.-, 3.1.2.14
   H2O + Octanoyl-ACP <-> H+ + octanoate + ACP  (cytosol_0)
   Genes: (fig|198214.7.peg.2682) or (fig|198214.7.peg.2683)

9. acetyl-CoA:[acyl-carrier-protein] S-acetyltransferase, EC 2.3.1.179, 2.3.1.180, 2.3.1.38
   Acetyl-CoA + ACP <-> CoA + Acetyl-ACP  (cytosol_0)
   Genes: (fig|198214.7.peg.1283) and (fig|198214.7.peg.1287)

10. Acyl acyl carrier protein malonyl acyl carrier protein C acyltransferase decarboxylating, EC 2.3.1.179, 2.3.1.180, 2.3.1.41
   Malonyl-acyl-carrierprotein- + Acetyl-ACP -> CO2 + Acetoacetyl-ACP + ACP  (cytosol_0)
   Genes: ((fig|198214.7.peg.1283) and (fig|198214.7.peg.1287)) or (fig|198214.7.peg.2866)

11. (3R)-3-Hydroxybutanoyl-[acyl-carrier protein]:NADP+ oxidoreductase, EC 1.1.1.100, 2.3.1.85, 2.3.1.86
   NADP + (R)-3-Hydroxybutanoyl-[acyl-carrier protein] <-> NADPH + Acetoacetyl-ACP  (cytosol_0)
   Genes: (fig|198214.7.peg.1285) or (fig|198214.7.peg.5051)

12. fatty-acyl-ACP hydrolase, EC 3.1.2.-, 3.1.2.14
   H2O + Decanoyl-ACP <-> H+ + Decanoate + ACP  (cytosol_0)
   Genes: (fig|198214.7.peg.2682) or (fig|198214.7.peg.2683)

13. hexanoyl acyl carrier protein malonyl acyl carrier protein C acyltransferase decarboxylating, EC 2.3.1.179, 2.3.1.180, 2.3.1.41
   H+ + Hexanoyl-ACP + Malonyl-acyl-carrierprotein- -> CO2 + 3-oxooctanoyl-acp + ACP  (cytosol_0)
   Genes: ((fig|198214.7.peg.1283) and (fig|198214.7.peg.1287)) or (fig|198214.7.peg.2866)

14. (3R)-3-Hydroxyoctanoyl-[acyl-carrier-protein]:NADP+ oxidoreductase, EC 1.1.1.100, 2.3.1.85, 2.3.1.86
   NADP + (R)-3-Hydroxyoctanoyl-[acyl-carrier protein] <-> NADPH + H+ + 3-oxooctanoyl-acp  (cytosol_0)
   Genes: (fig|198214.7.peg.1285) or (fig|198214.7.peg.5051)

15. Decanoyl acyl carrier protein malonyl acyl carrier protein C acyltransferase decarboxylating, EC 2.3.1.179, 2.3.1.180, 2.3.1.41
   Decanoyl-ACP + Malonyl-acyl-carrierprotein- -> CO2 + 3-oxododecanoyl-acp + ACP  (cytosol_0)
   Genes: ((fig|198214.7.peg.1287) and (fig|198214.7.peg.1283)) or (fig|198214.7.peg.2866)

16. (3R)-3-Hydroxydodecanoyl-[acyl-carrier-protein]:NADP+ oxidoreductase, EC 1.1.1.100, 2.3.1.85, 2.3.1.86
   NADP + D-3-Hydroxydodecanoyl-[acp] <-> NADPH + 3-oxododecanoyl-acp  (cytosol_0)
   Genes: (fig|198214.7.peg.5051) or (fig|198214.7.peg.1285)

17. Tetradecanoyl acyl carrier protein malonyl acyl carrier protein C acyltransferase decarboxylating, EC 2.3.1.179, 2.3.1.180, 2.3.1.41
   Myristoyl-ACP + Malonyl-acyl-carrierprotein- -> CO2 + 3-oxohexadecanoyl-acp + ACP  (cytosol_0)
   Genes: ((fig|198214.7.peg.1283) and (fig|198214.7.peg.1287)) or (fig|198214.7.peg.2866)

18. (3R)-3-Hydroxypalmitoyl-[acyl-carrier-protein]:NADP+ oxidoreductase, EC 1.1.1.100, 2.3.1.85, 2.3.1.86
   NADP + R-3-hydroxypalmitoyl-acyl-carrierprotein- <-> NADPH + 3-oxohexadecanoyl-acp  (cytosol_0)
   Genes: (fig|198214.7.peg.1285) or (fig|198214.7.peg.5051)

19. Octanoyl acyl carrier protein malonyl acyl carrier protein C acyltransferase decarboxylating, EC 2.3.1.179, 2.3.1.180, 2.3.1.41
   Octanoyl-ACP + Malonyl-acyl-carrierprotein- -> CO2 + 3-oxodecanoyl-acp + ACP  (cytosol_0)
   Genes: ((fig|198214.7.peg.1283) and (fig|198214.7.peg.1287)) or (fig|198214.7.peg.2866)

20. (3R)-3-Hydroxydecanoyl-[acyl-carrier-protein]:NADP+ oxidoreductase, EC 1.1.1.100, 2.3.1.85, 2.3.1.86
   NADP + (R)-3-Hydroxydecanoyl-[acyl-carrier protein] <-> NADPH + H+ + 3-oxodecanoyl-acp  (cytosol_0)
   Genes: (fig|198214.7.peg.5051) or (fig|198214.7.peg.1285)

21. Decanoyl acyl carrier protein malonyl CoA C acyltransferasedecarboxylating oxoacyl and enoyl reducing, EC 1.3.1.9, 2.3.1.86
   NADH + 2 H+ + (2E)-Decenoyl-[acp] -> NAD + Decanoyl-ACP  (cytosol_0)
   Genes: fig|198214.7.peg.1518

22. Butyryl acyl carrier protein malonyl CoA C acyltransferasedecarboxylating oxoacyl and enoyl reducing, EC 1.3.1.9, 2.3.1.86
   NADH + 2 H+ + But-2-enoyl-[acyl-carrier protein] -> NAD + Butyryl-ACP  (cytosol_0)
   Genes: fig|198214.7.peg.1518

23. rxn07579, EC 1.3.1.-, 1.3.1.9
   NADH + H+ + (2E)-Octadecenoyl-[acp] <-> NAD + Stearoyl-[acyl-carrier protein]  (cytosol_0)
   Genes: fig|198214.7.peg.1518

24. Octanoyl acyl carrier protein malonyl CoA C acyltransferasedecarboxylating oxoacyl and enoyl reducing, EC 1.3.1.9, 2.3.1.86
   NADH + H+ + (2E)-Octenoyl-[acp] -> NAD + Octanoyl-ACP  (cytosol_0)
   Genes: fig|198214.7.peg.1518

25. Palmitate:CoA ligase (AMP-forming), EC 6.2.1.3
   ATP + CoA + Palmitate -> PPi + AMP + H+ + Palmitoyl-CoA  (cytosol_0)
   Genes: fig|198214.7.peg.1676

26. Hexadecanoyl acyl carrier protein malonyl CoA C acyltransferasedecarboxylating oxoacyl and enoyl reducing, EC 1.3.1.9, 2.3.1.86
   NADH + H+ + (2E)-Hexadecenoyl-[acp] -> NAD + hexadecanoyl-acp  (cytosol_0)
   Genes: fig|198214.7.peg.1518

27. Tetradecanoyl acyl carrier protein malonyl CoA C acyltransferasedecarboxylating oxoacyl and enoyl reducing, EC 1.3.1.9, 2.3.1.86
   NADH + 2 H+ + (2E)-Tetradecenoyl-[acp] -> NAD + Myristoyl-ACP  (cytosol_0)
   Genes: fig|198214.7.peg.1518

28. Hexanoyl acyl carrier protein malonyl CoA C acyltransferasedecarboxylating oxoacyl and enoyl reducing, EC 1.3.1.9, 2.3.1.86
   NADH + H+ + (2E)-Hexenoyl-[acp] -> NAD + Hexanoyl-ACP  (cytosol_0)
   Genes: fig|198214.7.peg.1518